Starch and sucrose metabolism in Laribacter hongkongensis DSM 14985
Subsystem of 1122157.5 (emmamglass/ProbioticsAndWomensHealth), a genome-scale metabolic model of Laribacter hongkongensis DSM 14985. It holds 8 reactions and 7 genes.
The model file names no subsystems; reactions are grouped by the subsystem or pathway that their identifiers have in BiGG, VMH, KEGG or MetaCyc, so a group may be only a fragment of its pathway.
Gene identifiers with a prefix, such as dco:SAMEA4475696_1400, appear to be sequence matches in KEGG and can belong to other species.

- Maltose + H2O <=> 2 ALPHA-D-GLUCOSE in the cytosol. maltose glucohydrolase (EC 3.2.1.20), encoded by dco:SAMEA4475696_1400.
- H2O + Sucrose <=> FRUCTOSE + ALPHA-D-GLUCOSE in the cytosol. R06088 (EC 3.2.1.20, 3.2.1.26, 3.2.1.48), encoded by dco:SAMEA4475696_1400.
- ATP + FRUCTOSE <=> ADP + H+ + 6-O-phosphonato-beta-D-fructofuranose in the cytosol. Hexokinase (EC 2.7.1.1, 2.7.1.4), encoded by lhk:LHK_00113.
- Glucose-1-phosphate + Amylose <=> Starch + Phosphate in the cytosol. 1,4-alpha-D-Glucan:orthophosphate alpha-D-glucosyltransferase (EC 2.4.1.1), encoded by theu:HPC62_18380.
- D-Glucoside + H2O <=> D-Glucose + ROH in the cytosol. D-Glucoside glucohydrolase (EC 3.2.1.21), encoded by lxy:O159_27230 or now:GBF35_11770.
- CELB + H2O <=> 2 beta-D-Glucose in the cytosol. Cellobiose Glucohydrolase (EC 3.2.1.21), encoded by lxy:O159_27230 or now:GBF35_11770.
- UDPglucuronate <=> UDPgalacturonate in the cytosol. UDP glucuronic epimerase (EC 5.1.3.6), encoded by deo:CAY53_10930.
- CTP + Glucose-1-phosphate <=> CDP-glucose + PPi in the cytosol. Ctp:Alpha-D-Glucose-1-Phosphate Cytidylyltransferase (EC 2.7.7.33), encoded by aqs:DKK66_10215.